One subsystem of SRR9206214.asm1 (Gibbons-Lab/2021_microbiome_course_data), a genome-scale metabolic model of an organism or community that the file does not name: 6 reactions and 3 genes.
The model file names no subsystems; reactions are grouped by the subsystem or pathway that their identifiers have in BiGG, VMH, KEGG or MetaCyc, so a group may be only a fragment of its pathway.

reaction | equation | compartment | EC | gene rule | PMID
Galactose-6-phosphate isomerase | D-Galactose 6-phosphate <=> D-Tagatose 6-phosphate | cytosol | - | - | -
CT6PT | CTP + D-Tagatose 6-phosphate => CDP + H+ + D-Tagatose 1,6-biphosphate | cytosol | - | k141_37_28 | -
UT6PT | D-Tagatose 6-phosphate + UTP => H+ + D-Tagatose 1,6-biphosphate + UDP | cytosol | - | k141_37_28 | -
Aldose 1-epimerase (galactose) | Beta D-Galactose => D-Galactose | cytosol | 5.1.3.3 | k141_49_502 | -
Galactose 1 phosphate uridylyltransferase | Alpha-D-Galactose 1-phosphate + H+ + UTP <=> Diphosphate + UDPgalactose | cytosol | 2.7.7.10, 2.7.7.64 | - | -
Raffinose galactohydrolase | H2O + Raffinose => D-Galactose + Sucrose | cytosol | 3.2.1.22 | k141_49_447 | -

Subsystem: Galactose metabolism